# Nitrogen cycle - Acidianus manzaensis
KEGG pathway aman01310
Organism: Acidianus manzaensis (Prokaryotes > Archaea > Thermoproteota > Acidianus)
Genes are placed on KEGG's reference pathway by orthology. The organism may not use every step.
Class: Pathway map

This map is essentially the same as map00910 Nitrogen metabolism, but an emphasis here is how chemical compounds are transformed as a biogeochemical cycle and how different microorganisms are involved in specific transformation processes represented by KEGG module M numbers. They include: nitrogen fixation of converting atmospheric nitrogen to ammonia by diazotrophs, such as Rhizobium and Klebsiella, nitrification or oxidation of ammonia to nitrite and nitrate by denitrifying bacteria, such as Nitrosospira, denitrification or reduction of nitrate ultimately to molecular nitrogen by denitrifying bacteria, such as Pseudomonas, dissimilatory nitrate reduction from nitrate to ammonia by many bacteria including Enterobacteria, and annamox or anaerobic ammonium oxidation for conversion of nitrite and ammonium ion directly to molecular nitrogen by certain Planctomycetota. In the nitrogen cycle, eukaryotes are involved only in the energy-consuming assimilatory nitrate reduction. More details of organism groups responsible for each transformation step can be viewed from Taxonomy mapping.

Assimilatory nitrate reduction, nitrate => ammonia (module M00531, complete in this genome)
Step 1: Nitrate => Nitrite. Nitrite + H2O + 2 Oxidized ferredoxin <=> Nitrate + 2 Reduced ferredoxin (R00791, EC 1.7.7.2). Catalysed by ferredoxin-nitrate reductase: B6F84_04720.
Step 2: Nitrite => Ammonia. Ammonia + 2 H2O + 6 Oxidized ferredoxin <=> Nitrite + 6 Reduced ferredoxin + 6 H+ (R00790, EC 1.7.7.1). Catalysed by ferredoxin-nitrite reductase: B6F84_04715.

Modules complete in this genome
- Assimilatory nitrate reduction, nitrate => ammonia (M00531)
